One subsystem of 2702.458 (emmamglass/bacterialvaginosis_interactions), a genome-scale metabolic model of Gardnerella vaginalis: 5 reactions and 8 genes.
The model file names no subsystems; reactions are grouped by the subsystem or pathway that their identifiers have in BiGG, VMH, KEGG or MetaCyc, so a group may be only a fragment of its pathway.
The model names genes by KEGG entries, such as gva:HMPREF0424_1119. These are probably homologs, not this organism's own genes.

1. 4-epimerase, EC 5.1.3.2
   UDP-glucose <=> UDP-galactose  (cytosol)
   Genes: gva:HMPREF0424_1119 or con:TQ29_09885

2. UDP-D-galactopyranose furanomutase, EC 5.4.99.9
   UDP-galactose <=> UDP-D-galacto-1,4-furanose  (cytosol)
   Genes: gvg:HMPREF0421_20414 or lacy:A4V08_23345

3. UDPglucose:alpha-D-galactose-1-phosphate uridylyltransferase, EC 2.7.7.12
   D-Galactose 1-phosphate + UDP-glucose <=> UDP-galactose + Glucose-1-phosphate  (cytosol)
   Genes: gvh:HMPREF9231_0439

4. Sucrose Alpha-Glucohydrolase, EC 3.2.1.10, 3.2.1.20, 3.2.1.26
   Sucrose + H2O <=> D-Fructose + ALPHA-D-GLUCOSE  (cytosol)
   Genes: gvh:HMPREF9231_0082 or gwc:GWCH70_0704

5. Lactose galactohydrolase, EC 3.2.1.108
   beta-Lactose + H2O <=> beta D-Galactose + ALPHA-D-GLUCOSE  (cytosol)
   Genes: lrs:PX52LOC_03356

Genes: gva:HMPREF0424_1119, con:TQ29_09885, gvg:HMPREF0421_20414, lacy:A4V08_23345, gvh:HMPREF9231_0082, gwc:GWCH70_0704, lrs:PX52LOC_03356, gvh:HMPREF9231_0439

Subsystem: Galactose metabolism